3-hydroxypropanoate cycle in an organism or community that the file does not name
Subsystem of GCA_025147325.1 (dienerlab/2026_strain_course), a genome-scale metabolic model of an organism or community that the file does not name. It holds 8 reactions and 8 genes.

1. carbonate hydro-lyase (carbon-dioxide-forming) (rxn00102_c0), EC 4.2.1.1
   H+ + H2CO3 <=> CO2 + H2O  (cytosol)
   Genes: CP102262_1_78 and (CP102262_1_79 or CP102262_1_84) and CP102262_1_85
   KEGG R00132, R10092; MetaNetX MNXR100482

2. (R)-Methylmalonyl-CoA CoA-carbonylmutase (rxn00602_c0), EC 5.4.99.2
   L-methylmalonyl-CoA <=> Succinyl-CoA  (cytosol)
   Genes: CP102262_1_3379 and CP102262_1_3380
   KEGG R00833; MetaNetX MNXR101661

3. Propanoyl-CoA:carbon-dioxide ligase (ADP-forming) (rxn01355_c0), EC 6.4.1.3
   ATP + H2CO3 + Propionyl-CoA => H+ + ADP + Phosphate + D-methylmalonyl-CoA  (cytosol)
   Genes: CP102262_1_2865
   KEGG R01859; MetaNetX MNXR103100

4. Methylmalonyl-CoA epimerase (rxn01996_c0), EC 5.1.99.1
   L-methylmalonyl-CoA <=> D-methylmalonyl-CoA  (cytosol)
   KEGG R02765; MetaNetX MNXR101657

5. Acetyl-CoA carbon-dioxide ligase (rxn05321_c0), EC 2.1.3.15
   Acetyl-CoA + carboxybiotin => Malonyl-CoA + BIOT  (cytosol)

6. Acetyl-CoA:carbon-dioxide ligase (ADP-forming) (rxn06673_c0), EC 2.1.3.15
   Acetyl-CoA + Carboxybiotin-carboxyl-carrier protein => Malonyl-CoA + Holo-[carboxylase]  (cytosol)
   KEGG R04386; MetaNetX MNXR95220

7. butanoyl-CoA:carbon-dioxide ligase (ADP-forming) (rxn14157_c0), EC 6.4.1.3
   4 H+ + ATP + H2CO3 + Butyryl-CoA => ADP + Phosphate + Ethylmalonyl-CoA  (cytosol)
   Genes: CP102262_1_2865
   KEGG R08924; MetaNetX MNXR112415

8. 3-hydroxypropionate:NADP+ oxidoreductase (rxn16149_c0), EC 1.1.1.298
   H+ + NADPH + 3-Oxopropanoate => NADP + Hydracrylic acid  (cytosol)
   Genes: CP102262_1_2743

Genes: CP102262_1_78, CP102262_1_79, CP102262_1_84, CP102262_1_85, CP102262_1_3379, CP102262_1_3380, CP102262_1_2865, CP102262_1_2743